One subsystem of PlantCoreMetabolism v1.3.0 (cropsinsilico/tissue-specific-FBA-models), a genome-scale metabolic model of an organism or community that the file does not name: 3 reactions.

1. PGLYCDEHYDROG-RXN:Phosphoglycerate dehydrogenase, EC 1.1.1.95
   NAD + 3-Phosphoglycerate <=> H+ + 3-P-HYDROXYPYRUVATE + NADH  (plastid)

2. PSERTRANSAM-RXN:Phosphoserine aminotransferase, EC 2.6.1.52
   3-P-HYDROXYPYRUVATE + L-Glutamate <=> 3-P-SERINE + 2-KETOGLUTARATE  (plastid)

3. RXN0-5114:NIL, EC 3.1.3.3
   3-P-SERINE + H2O => L-Serine + Pi  (plastid)

Subsystem: serine biosynthesis